Cardiolipin Biosynthesis CL(a-13:0/a-21:0/a-17:0/a-21:0) (SMP0044669, PW045573)

Organism: Homo sapiens
Category: Disease

Reactions:
1. NADH + Dihydroxyacetone phosphate + Hydrogen Ion => NAD + Glycerol 3-phosphate; enzyme: Glycerol-3-phosphate dehydrogenase [NAD(+)], cytoplasmic (GPD1)
2. Anteisotridecanoyl-CoA + Glycerol 3-phosphate => Coenzyme A + LPA(a-13:0/0:0); enzyme: Glycerol-3-phosphate acyltransferase 1, mitochondrial (GPAM)
3. Anteisoheneicosanoyl-CoA + LPA(a-13:0/0:0) => Coenzyme A + PA(a-13:0/a-21:0); enzyme: 1-acyl-sn-glycerol-3-phosphate acyltransferase epsilon (AGPAT5)
4. Cytidine triphosphate + PA(a-13:0/a-21:0) => CDP-DG(a-13:0/a-21:0) + Pyrophosphate; enzyme: Phosphatidate cytidylyltransferase 2 (CDS2); EC 2.7.7.41
5. CDP-DG(a-13:0/a-21:0) + Glycerol 3-phosphate => Cytidine monophosphate + PGP(a-13:0/a-21:0); enzyme: CDP-diacylglycerol--glycerol-3-phosphate 3-phosphatidyltransferase, mitochondrial (PGS1); EC 2.7.8.5
6. PGP(a-13:0/a-21:0) + Water => PG(a-13:0/a-21:0) + Phosphate; enzyme: Phosphatidylglycerophosphatase and protein-tyrosine phosphatase 1 (PTPMT1)
7. PG(a-13:0/a-21:0) + CDP-DG(a-17:0/a-21:0) => Cytidine monophosphate + CL(a-13:0/a-21:0/a-17:0/a-21:0); enzyme: Cardiolipin synthase (CRLS1)

Linked pathways:
Glycolysis via Dihydroxyacetone phosphate

Proteins:
Phosphatidate cytidylyltransferase 2 (CDS2, O95674); Cardiolipin synthase (CRLS1, Q9UJA2); CDP-diacylglycerol--glycerol-3-phosphate 3-phosphatidyltransferase, mitochondrial (PGS1, Q32NB8); Glycerol-3-phosphate acyltransferase 1, mitochondrial (GPAM, Q9HCL2); Glycerol-3-phosphate dehydrogenase [NAD(+)], cytoplasmic (GPD1, P21695); Phosphatidylglycerophosphatase and protein-tyrosine phosphatase 1 (PTPMT1, Q8WUK0); 1-acyl-sn-glycerol-3-phosphate acyltransferase epsilon (AGPAT5, Q9NUQ2)

Metabolites:
Anteisoheneicosanoyl-CoA; Anteisotridecanoyl-CoA; CDP-DG(a-13:0/a-21:0); CDP-DG(a-17:0/a-21:0); CL(a-13:0/a-21:0/a-17:0/a-21:0); Coenzyme A; Cytidine monophosphate; Cytidine triphosphate; Dihydroxyacetone phosphate; Glycerol 3-phosphate; Hydrogen Ion; LPA(a-13:0/0:0); NAD; NADH; PA(a-13:0/a-21:0); PG(a-13:0/a-21:0); PGP(a-13:0/a-21:0); Phosphate; Pyrophosphate; Water

Description:
Cardiolipin (CL) is an important component of the inner mitochondrial membrane where it constitutes about 20% of the total lipid composition. It is essential for the optimal function of numerous enzymes that are involved in mitochondrial energy metabolism. (Wikipedia) Cardiolipin biosynthesis occurs mainly in the mitochondria, but there also exists an alternative synthesis route for CDP-diacylglycerol that takes place in the endoplasmic reticulum. This second route may supplement this pathway. All membrane-localized enzymes are coloured dark green in the image. First, dihydroxyacetone phosphate (or glycerone phosphate) from glycolysis is used by the cytosolic enzyme glycerol-3-phosphate dehydrogenase [NAD(+)] to synthesize sn-glycerol 3-phosphate. Second, the mitochondrial outer membrane enzyme glycerol-3-phosphate acyltransferase esterifies an acyl-group to the sn-1 position of sn-glycerol 3-phosphate to form 1-acyl-sn-glycerol 3-phosphate (lysophosphatidic acid or LPA). Third, the enzyme 1-acyl-sn-glycerol-3-phosphate acyltransferase converts LPA into phosphatidic acid (PA or 1,2-diacyl-sn-glycerol 3-phosphate) by esterifying an acyl-group to the sn-2 position of the glycerol backbone. PA is then transferred to the inner mitochondrial membrane to continue cardiolipin synthesis. Fourth, magnesium-dependent phosphatidate cytidylyltransferase catalyzes the conversion of PA into CDP-diacylglycerol. Fifth, CDP-diacylglycerol--glycerol-3-phosphate 3-phosphatidyltransferase synthesizes phosphatidylglycerophosphate (PGP). Sixth, phosphatidylglycerophosphatase and protein-tyrosine phosphatase dephosphorylates PGP to form phosphatidylglycerol (PG). Last, cardiolipin synthase catalyzes the synthesis of cardiolipin by transferring a phosphatidyl group from a second CDP-diacylglycerol to PG. It requires a divalent metal cation cofactor. Newly synthesized cardiolipins undergo remodeling, a process carried out by the enzyme tafazzin. A mutated tafazzin gene disrupts this post-synthetic remodeling and causes Barth syndrome (BTHS), an X-linked human disease (PMID: 16973164). BTHS patients seem to lack acyl specificity and consequently, many potential cardiolipin species can exist (PMID: 16226238).

References:
PMID 16678169, PMID 21173190, PMID 22409430, PMID 18238778, PMID 16460752, PMID 24549054, PMID 7772607, PMID 14702039, PMID 17974005